# Biosynthesis of nucleotide sugars - Bacillus atrophaeus
KEGG pathway bae01250
Organism: Bacillus atrophaeus (Prokaryotes > Bacteria > Bacilli > Bacillus)
Derived from the reference map by orthology, which does not show that the pathway is active here.
Class: Pathway map

## UDP-MurNAc biosynthesis, Fru-6P => UDP-MurNAc (module M00995, complete in this genome)
(1) D-Fructose 6-phosphate => D-Glucosamine 6-phosphate. L-Glutamine + D-Fructose 6-phosphate <=> L-Glutamate + D-Glucosamine 6-phosphate (R00768, EC 2.6.1.16). Catalysed by glutamine---fructose-6-phosphate transaminase (isomerizing): BATR1942_19545.
(2) D-Glucosamine 6-phosphate => alpha-D-Glucosamine 1-phosphate. alpha-D-Glucosamine 1-phosphate <=> D-Glucosamine 6-phosphate (R02060, EC 5.4.2.10). Catalysed by phosphoglucosamine mutase: glmM (BATR1942_19540).
(3) alpha-D-Glucosamine 1-phosphate => N-Acetyl-alpha-D-glucosamine 1-phosphate. Acetyl-CoA + alpha-D-Glucosamine 1-phosphate <=> CoA + N-Acetyl-alpha-D-glucosamine 1-phosphate (R05332, EC 2.3.1.157). Catalysed by bifunctional UDP-N-acetylglucosamine pyrophosphorylase / glucosamine-1-phosphate N-acetyltransferase: glmU (BATR1942_18860).
(4) N-Acetyl-alpha-D-glucosamine 1-phosphate => UDP-N-acetyl-alpha-D-glucosamine. UTP + N-Acetyl-alpha-D-glucosamine 1-phosphate <=> Diphosphate + UDP-N-acetyl-alpha-D-glucosamine (R00416, EC 2.7.7.23). Catalysed by bifunctional UDP-N-acetylglucosamine pyrophosphorylase / glucosamine-1-phosphate N-acetyltransferase: glmU.
(5) UDP-N-acetyl-alpha-D-glucosamine => UDP-N-acetyl-3-(1-carboxyvinyl)-D-glucosamine. Phosphoenolpyruvate + UDP-N-acetyl-alpha-D-glucosamine <=> UDP-N-acetyl-3-(1-carboxyvinyl)-D-glucosamine + Orthophosphate (R00660, EC 2.5.1.7). Catalysed by UDP-N-acetylglucosamine 1-carboxyvinyltransferase: BATR1942_16340, BATR1942_16510.
(6) UDP-N-acetyl-3-(1-carboxyvinyl)-D-glucosamine => UDP-N-acetylmuramate. UDP-N-acetylmuramate + NAD+ <=> UDP-N-acetyl-3-(1-carboxyvinyl)-D-glucosamine + NADH + H+ (R03191, EC 1.3.1.98). Catalysed by UDP-N-acetylmuramate dehydrogenase: murB (BATR1942_05410). Alternatively: UDP-N-acetylmuramate + NADP+ <=> UDP-N-acetyl-3-(1-carboxyvinyl)-D-glucosamine + NADPH + H+ (R03192, EC 1.3.1.98). Catalysed by UDP-N-acetylmuramate dehydrogenase: murB.

## dTDP-L-Rha biosynthesis, Glc-1P => dTDP-L-Rha (module M00793, complete in this genome)
(1) D-Glucose 1-phosphate => dTDP-glucose. dTTP + D-Glucose 1-phosphate <=> Diphosphate + dTDP-glucose (R02328, EC 2.7.7.24). Catalysed by glucose-1-phosphate thymidylyltransferase: BATR1942_16835.
(2) dTDP-glucose => dTDP-4-oxo-6-deoxy-D-glucose. dTDP-glucose <=> dTDP-4-oxo-6-deoxy-D-glucose + H2O (R06513, EC 4.2.1.46). Catalysed by dTDP-glucose 4,6-dehydratase: BATR1942_16830.
(3) dTDP-4-oxo-6-deoxy-D-glucose <=> dTDP-4-dehydro-beta-L-rhamnose (R06514, EC 5.1.3.13). Catalysed by dTDP-4-dehydrorhamnose 3,5-epimerase: BATR1942_16820.
(4) dTDP-4-dehydro-beta-L-rhamnose => dTDP-L-rhamnose. dTDP-L-rhamnose + NADP+ <=> dTDP-4-dehydro-beta-L-rhamnose + NADPH + H+ (R02777, EC 1.1.1.133). Catalysed by dTDP-4-dehydrorhamnose reductase: BATR1942_16825.

## UDP-Glc biosynthesis, Glc => UDP-Glc (module M00549, complete in this genome)
(1) alpha-D-Glucose => alpha-D-Glucose 6-phosphate. ATP + alpha-D-Glucose <=> ADP + alpha-D-Glucose 6-phosphate (R01786, EC 2.7.1.2). Catalysed by glucokinase: BATR1942_10740.
(2) alpha-D-Glucose 6-phosphate => D-Glucose 1-phosphate. D-Glucose 1-phosphate <=> alpha-D-Glucose 6-phosphate (R00959, EC 5.4.2.2). Catalysed by phosphoglucomutase: BATR1942_02255.
(3) D-Glucose 1-phosphate => UDP-glucose. UTP + D-Glucose 1-phosphate <=> Diphosphate + UDP-glucose (R00289, EC 2.7.7.9). Catalysed by UTP--glucose-1-phosphate uridylyltransferase: BATR1942_15735.

## UDP-Gal biosynthesis, Gal => UDP-Gal (module M00554, complete in this genome)
(1) alpha-D-Galactose => alpha-D-Galactose 1-phosphate. ATP + alpha-D-Galactose <=> ADP + alpha-D-Galactose 1-phosphate (R01092, EC 2.7.1.6). Catalysed by galactokinase: BATR1942_17020.
(2) alpha-D-Galactose 1-phosphate => UDP-alpha-D-galactose. UDP-glucose + alpha-D-Galactose 1-phosphate <=> D-Glucose 1-phosphate + UDP-alpha-D-galactose (R00955, EC 2.7.7.12). Catalysed by UDPglucose--hexose-1-phosphate uridylyltransferase: BATR1942_17015.

## CDP-Abe biosynthesis, Glc-1P => CDP-Abe (module M01030, partly present)
(1) D-Glucose 1-phosphate => CDP-glucose. CTP + D-Glucose 1-phosphate <=> Diphosphate + CDP-glucose (R00956, EC 2.7.7.33). Catalysed by glucose-1-phosphate cytidylyltransferase: BATR1942_01230.
(2) CDP-glucose => CDP-4-dehydro-6-deoxy-D-glucose. CDP-glucose <=> CDP-4-dehydro-6-deoxy-D-glucose + H2O (R02426, EC 4.2.1.45). Catalysed by CDP-glucose 4,6-dehydratase: BATR1942_01235.
(3) CDP-4-dehydro-6-deoxy-D-glucose => CDP-4-dehydro-3,6-dideoxy-D-glucose. Reaction R03391 or R03392. No gene is listed for this step.
(4) CDP-4-dehydro-3,6-dideoxy-D-glucose => CDP-abequose. Reaction R08711. No gene is listed for this step.

## Further reactions
  UDP-2,4-bis(acetamido)-2,4,6-trideoxy-beta-L-altropyranose => 2,4-Bis(acetamido)-2,4,6-trideoxy-beta-L-altropyranose. UDP-2,4-bis(acetamido)-2,4,6-trideoxy-beta-L-altropyranose + H2O <=> 2,4-Bis(acetamido)-2,4,6-trideoxy-beta-L-altropyranose + UDP (R09834, EC 3.6.1.57). Catalysed by UDP-2,4-diacetamido-2,4,6-trideoxy-beta-L-altropyranose hydrolase: BATR1942_16230.
  UDP-N-acetyl-alpha-D-glucosamine => UDP-N-acetyl-2-amino-2-deoxy-D-glucuronate. UDP-N-acetyl-alpha-D-glucosamine + 2 NAD+ + H2O <=> UDP-N-acetyl-2-amino-2-deoxy-D-glucuronate + 2 NADH + 2 H+ (R00421, EC 1.1.1.136). Catalysed by UDP-N-acetyl-D-glucosamine dehydrogenase: BATR1942_14920.
  D-Fructose 6-phosphate <=> D-Mannose 6-phosphate. D-Mannose 6-phosphate <=> D-Fructose 6-phosphate (R00772, EC 5.3.1.8). Catalysed by mannose-6-phosphate isomerase: BATR1942_00295, putative phosphohexomutase (BATR1942_15780).
  GDP-4-dehydro-6-deoxy-D-mannose => GDP-4-amino-4,6-dideoxy-alpha-D-mannose. GDP-4-amino-4,6-dideoxy-alpha-D-mannose + 2-Oxoglutarate <=> GDP-4-dehydro-6-deoxy-D-mannose + L-Glutamate (R10460, EC 2.6.1.102). Catalysed by perosamine synthetase: BATR1942_14905.
  UDP-glucose => UDP-glucuronate. UDP-glucose + H2O + 2 NAD+ <=> UDP-glucuronate + 2 NADH + 2 H+ (R00286, EC 1.1.1.22). Catalysed by UDPglucose 6-dehydrogenase: BATR1942_15685, BATR1942_16035.
  UDP-N-acetyl-alpha-D-glucosamine <=> UDP-N-acetyl-D-mannosamine (R00420, EC 5.1.3.14). Catalysed by UDP-N-acetylglucosamine 2-epimerase (non-hydrolysing): BATR1942_15730.
  UDP-glucose <=> UDP-alpha-D-galactose (R00291, EC 5.1.3.2). Catalysed by UDP-glucose 4-epimerase: BATR1942_16215, BATR1942_17395.
  D-Glucose 1-phosphate => ADP-glucose. ATP + D-Glucose 1-phosphate <=> Diphosphate + ADP-glucose (R00948, EC 2.7.7.27). Catalysed by glucose-1-phosphate adenylyltransferase: BATR1942_13285, glgC (BATR1942_13290).
  alpha-D-Glucose 6-phosphate <=> D-Fructose 6-phosphate (R13199, EC 5.3.1.9). Catalysed by glucose-6-phosphate isomerase: pgi (BATR1942_13520).
  D-Fructose => D-Fructose 6-phosphate. ATP + D-Fructose <=> ADP + D-Fructose 6-phosphate (R00760, EC 2.7.1.4). Catalysed by fructokinase: BATR1942_00575.

## Modules complete in this genome
  UDP-Glc biosynthesis, Glc => UDP-Glc (M00549)
  UDP-Gal biosynthesis, Gal => UDP-Gal (M00554)
  dTDP-L-Rha biosynthesis, Glc-1P => dTDP-L-Rha (M00793)
  UDP-GlcNAc biosynthesis, prokaryotes, Fru-6P => UDP-GlcNAc (M00909)
  UDP-MurNAc biosynthesis, Fru-6P => UDP-MurNAc (M00995)
